One subsystem of AGORA2 Enterococcus faecalis B2557, a genome-scale metabolic model of Enterococcus faecalis B2557, version 2.01: 20 reactions and 16 genes.

reaction | equation | compartment | EC | gene rule | PMID
Deoxyribokinase | ATP + 2-deoxy-D-ribose → 2-deoxy-D-ribose 5-phosphate(2-) + ADP + H+ | cytosol | 2.7.1.15 | SA3_RS17900 | -
2-Deoxy-D-ribose-5-phosphate acetaldehyde-lyase | 2-deoxy-D-ribose 5-phosphate(2-) ⇌ Acetaldehyde + Glyceraldehyde 3-phosphate | cytosol | 4.1.2.4 | SA3_RS04945 | -
Transketolase | alpha-D-Ribose 5-phosphate + D-xylulose 5-phosphate(2-) ⇌ Glyceraldehyde 3-phosphate + Sedoheptulose 7-phosphate | cytosol | 2.2.1.1 | 1157359.3.1521_42.peg | -
Transketolase | D-Erythrose 4-phosphate + D-xylulose 5-phosphate(2-) ⇌ D-Fructose 6-phosphate + Glyceraldehyde 3-phosphate | cytosol | 2.2.1.1 | 1157359.3.1521_42.peg | -
ATPSedoheptulose 7-phosphate 1-phosphotransferase | ATP + Sedoheptulose 7-phosphate → ADP + H+ + Sedoheptulose 1,7-bisphosphate | cytosol | 2.7.1.11 | SA3_RS09275 | -
Sedoheptulose 1,7-bisphosphate D-glyceraldehyde-3-phosphate-lyase | Sedoheptulose 1,7-bisphosphate ⇌ Dihydroxyacetone phosphate + D-Erythrose 4-phosphate | cytosol | 4.1.2.13 | SA3_RS09930 | -
2-Deoxy-D-Ribose 1-Phosphate 1, 5-Phosphomutase Ec:5.4.2.7 | 2-Deoxy-D-ribose 1-phosphate ⇌ 2-deoxy-D-ribose 5-phosphate(2-) | cytosol | 5.4.2.7 | SA3_RS04985 | -
glucose 6-phosphate dehydrogenase | D-Glucose 6-phosphate + NADP+ → 6-phospho-D-glucono-1,5-lactone + H+ + NADPH | cytosol | - | SA3_RS09070 | -
6-Phosphogluconolactonase | 6-phospho-D-glucono-1,5-lactone + H2O → 6-Phospho-D-gluconate + H+ | cytosol | 3.1.1.31 | 1157359.3.1842_32.peg | -
6-phosphogluconate dehydratase | 6-Phospho-D-gluconate → 2-Dehydro-3-deoxy-D-gluconate 6-phosphate + H2O | cytosol | 4.2.1.12 | - | -
2-dehydro-3-deoxy-phosphogluconate aldolase | 2-Dehydro-3-deoxy-D-gluconate 6-phosphate → Glyceraldehyde 3-phosphate + Pyruvate | cytosol | 4.1.2.14 | - | -
Phosphogluconate Dehydrogenase | 6-Phospho-D-gluconate + NADP+ → CO2 + NADPH + D-ribulose 5-phosphate(2-) | cytosol | 1.1.1.351, 1.1.1.44 | 1157359.3.1012_18.peg or 1157359.3.2968_18.peg | -
Ribulose 5-Phosphate 3-Epimerase | D-ribulose 5-phosphate(2-) ⇌ D-xylulose 5-phosphate(2-) | cytosol | 5.1.3.1 | SA3_RS18645 | -
Ribose-5-Phosphate Isomerase | alpha-D-Ribose 5-phosphate ⇌ D-ribulose 5-phosphate(2-) | cytosol | 5.3.1.6 | SA3_RS05035 | -
Glucose dehydrogenase (ubiquinone-8 as acceptor) | D-glucose [extracellular space] + H2O [extracellular space] + Ubiquinone-8 [cytosol] → D-gluconate [extracellular space] + H+ [extracellular space] + Ubiquinol-8 [cytosol] | several | - | - | -
gluconokinase | ATP + D-gluconate → 6-Phospho-D-gluconate + ADP + H+ | cytosol | 2.7.1.12 | SA3_RS19165 | -
Phosphopentomutase | alpha-D-Ribose 1-phosphate ⇌ alpha-D-Ribose 5-phosphate | cytosol | 5.4.2.-, 5.4.2.2, 5.4.2.7 | SA3_RS04985 | -
Phosphoribosylpyrophosphate Synthetase | ATP + alpha-D-Ribose 5-phosphate ⇌ AMP + H+ + 5-Phospho-alpha-D-ribose 1-diphosphate | cytosol | 2.7.6.1 | SA3_RS14255 or SA3_RS18840 | -
Ribokinase | ATP + D-ribose → ADP + H+ + alpha-D-Ribose 5-phosphate | cytosol | 2.7.1.15 | SA3_RS17900 | -
Xylulokinase | ATP + D-xylulose → ADP + H+ + D-xylulose 5-phosphate(2-) | cytosol | 2.7.1.17 | SA3_RS06955 | -

Subsystem: Pentose phosphate pathway